A KEGG organism pathway
Organism: Miscanthus floridulus (Eukaryotes > Plants > Monocots > Grass family)
The steps and any description are KEGG's general ones. This genome's genes are matched to them by orthology.

Reaction sequence 1:
1. Pyruvate => (S)-2-Acetolactate. (S)-2-Acetolactate + CO2 <=> 2 Pyruvate (R00226, EC 2.2.1.6). Catalysed by acetolactate synthase I/II/III large subunit: 136467064, 136533146; acetolactate synthase I/III small subunit: 136463768, 136474197, 136474205, 136481766.
2. (S)-2-Acetolactate <=> 3-Hydroxy-3-methyl-2-oxobutanoic acid (R05071, EC 1.1.1.86). Catalysed by ketol-acid reductoisomerase: 136450217, 136458620, 136509909, 136517408, 136518133.
3. 3-Hydroxy-3-methyl-2-oxobutanoic acid => (R)-2,3-Dihydroxy-3-methylbutanoate. (R)-2,3-Dihydroxy-3-methylbutanoate + NADP+ <=> 3-Hydroxy-3-methyl-2-oxobutanoic acid + NADPH + H+ (R04440, EC 1.1.1.86). Catalysed by ketol-acid reductoisomerase: 136450217, 136458620, 136509909, 136517408, 136518133.
Alternative to steps 2-3: (S)-2-Acetolactate => (R)-2,3-Dihydroxy-3-methylbutanoate. (R)-2,3-Dihydroxy-3-methylbutanoate + NADP+ <=> (S)-2-Acetolactate + NADPH + H+ (R04439, EC 1.1.1.86). Catalysed by ketol-acid reductoisomerase: 136450217, 136458620, 136509909, 136517408, 136518133.
4. (R)-2,3-Dihydroxy-3-methylbutanoate => 3-Methyl-2-oxobutanoic acid. (R)-2,3-Dihydroxy-3-methylbutanoate <=> 3-Methyl-2-oxobutanoic acid + H2O (R04441, EC 4.2.1.9). Catalysed by dihydroxy-acid dehydratase: 136473061.
5. 3-Methyl-2-oxobutanoic acid <=> L-Valine. L-Valine + 2-Oxoglutarate <=> 3-Methyl-2-oxobutanoic acid + L-Glutamate (R01214, EC 2.6.1.42). Catalysed by branched-chain amino acid aminotransferase: 136450876, 136533332, 136549500, 136549637.
6. New starting compound: 2-Oxobutanoate => (S)-2-Aceto-2-hydroxybutanoate. Pyruvate + 2-Oxobutanoate <=> (S)-2-Aceto-2-hydroxybutanoate + CO2 (R08648, EC 2.2.1.6). Catalysed by acetolactate synthase I/II/III large subunit: 136467064, 136533146; acetolactate synthase I/III small subunit: 136463768, 136474197, 136474205, 136481766.
7. (S)-2-Aceto-2-hydroxybutanoate <=> (R)-3-Hydroxy-3-methyl-2-oxopentanoate (R05069, EC 1.1.1.86). Catalysed by ketol-acid reductoisomerase: 136450217, 136458620, 136509909, 136517408, 136518133.
8. (R)-3-Hydroxy-3-methyl-2-oxopentanoate => (R)-2,3-Dihydroxy-3-methylpentanoate. (R)-2,3-Dihydroxy-3-methylpentanoate + NADP+ <=> (R)-3-Hydroxy-3-methyl-2-oxopentanoate + NADPH + H+ (R05068, EC 1.1.1.86). Catalysed by ketol-acid reductoisomerase: 136450217, 136458620, 136509909, 136517408, 136518133.
9. (R)-2,3-Dihydroxy-3-methylpentanoate => (S)-3-Methyl-2-oxopentanoic acid. (R)-2,3-Dihydroxy-3-methylpentanoate <=> (S)-3-Methyl-2-oxopentanoic acid + H2O (R05070, EC 4.2.1.9). Catalysed by dihydroxy-acid dehydratase: 136473061.
10. (S)-3-Methyl-2-oxopentanoic acid <=> L-Isoleucine. L-Isoleucine + 2-Oxoglutarate <=> (S)-3-Methyl-2-oxopentanoic acid + L-Glutamate (R02199, EC 2.6.1.42). Catalysed by branched-chain amino acid aminotransferase: 136450876, 136533332, 136549500, 136549637.

Reaction sequence 2:
1. L-Aspartate => 4-Phospho-L-aspartate. ATP + L-Aspartate <=> ADP + 4-Phospho-L-aspartate (R00480, EC 2.7.2.4). Catalysed by aspartate kinase: 136459777, 136459851, 136513790, 136514983, 136516597, 136516913, 136531646, 136543730, 136545764, 136551304; bifunctional aspartokinase / homoserine dehydrogenase 1: 136541815, 136551566.
2. 4-Phospho-L-aspartate => L-Aspartate 4-semialdehyde. L-Aspartate 4-semialdehyde + Orthophosphate + NADP+ <=> 4-Phospho-L-aspartate + NADPH + H+ (R02291, EC 1.2.1.11). Catalysed by aspartate-semialdehyde dehydrogenase: 136476682.
3. L-Aspartate 4-semialdehyde => (2S,4S)-4-Hydroxy-2,3,4,5-tetrahydrodipicolinate. L-Aspartate 4-semialdehyde + Pyruvate <=> (2S,4S)-4-Hydroxy-2,3,4,5-tetrahydrodipicolinate + H2O (R10147, EC 4.3.3.7). Catalysed by 4-hydroxy-tetrahydrodipicolinate synthase: 136491306, 136521672, 136521730, 136528845, 136528905.
4. (2S,4S)-4-Hydroxy-2,3,4,5-tetrahydrodipicolinate => 2,3,4,5-Tetrahydrodipicolinate. 2,3,4,5-Tetrahydrodipicolinate + NAD+ + H2O <=> (2S,4S)-4-Hydroxy-2,3,4,5-tetrahydrodipicolinate + NADH + H+ (R04198, EC 1.17.1.8). Catalysed by 4-hydroxy-tetrahydrodipicolinate reductase: 136472982, 136473034, 136500611, 136548844. Alternatively: 2,3,4,5-Tetrahydrodipicolinate + NADP+ + H2O <=> (2S,4S)-4-Hydroxy-2,3,4,5-tetrahydrodipicolinate + NADPH + H+ (R04199, EC 1.17.1.8). Catalysed by 4-hydroxy-tetrahydrodipicolinate reductase: 136472982, 136473034, 136500611, 136548844.
5. 2,3,4,5-Tetrahydrodipicolinate => LL-2,6-Diaminoheptanedioate. LL-2,6-Diaminoheptanedioate + 2-Oxoglutarate <=> 2,3,4,5-Tetrahydrodipicolinate + L-Glutamate + H2O (R07613, EC 2.6.1.83). Catalysed by LL-diaminopimelate aminotransferase: 136466742, 136496209, 136500649, 136532997, 136535582, 136550879.
6. LL-2,6-Diaminoheptanedioate <=> meso-2,6-Diaminoheptanedioate (R02735, EC 5.1.1.7). Catalysed by diaminopimelate epimerase: 136533025.
7. meso-2,6-Diaminoheptanedioate => L-Lysine. meso-2,6-Diaminoheptanedioate <=> L-Lysine + CO2 (R00451, EC 4.1.1.20). Catalysed by diaminopimelate decarboxylase: 136505022, 136505188, 136508045, 136508123.

Reaction sequence 3:
1. 5-Phospho-alpha-D-ribose 1-diphosphate => 1-(5-Phospho-D-ribosyl)-ATP. 1-(5-Phospho-D-ribosyl)-ATP + Diphosphate <=> ATP + 5-Phospho-alpha-D-ribose 1-diphosphate (R01071, EC 2.4.2.17). Catalysed by ATP phosphoribosyltransferase: 136546472.
2. 1-(5-Phospho-D-ribosyl)-ATP => Phosphoribosyl-AMP. 1-(5-Phospho-D-ribosyl)-ATP + H2O <=> Phosphoribosyl-AMP + Diphosphate (R04035, EC 3.6.1.31). Catalysed by phosphoribosyl-AMP cyclohydrolase / phosphoribosyl-ATP pyrophosphohydrolase: 136449828, 136451982, 136505499, 136505725, 136508118.
3. Phosphoribosyl-AMP => 5-(5-Phospho-D-ribosylaminoformimino)-1-(5-phosphoribosyl)-imidazole-4-carboxamide. Phosphoribosyl-AMP + H2O <=> 5-(5-Phospho-D-ribosylaminoformimino)-1-(5-phosphoribosyl)-imidazole-4-carboxamide (R04037, EC 3.5.4.19). Catalysed by phosphoribosyl-AMP cyclohydrolase / phosphoribosyl-ATP pyrophosphohydrolase: 136449828, 136451982, 136505499, 136505725, 136508118.
4. 5-(5-Phospho-D-ribosylaminoformimino)-1-(5-phosphoribosyl)-imidazole-4-carboxamide <=> N-(5'-Phospho-D-1'-ribulosylformimino)-5-amino-1-(5''-phospho-D-ribosyl)-4-imidazolecarboxamide (R04640, EC 5.3.1.16). Catalysed by phosphoribosylformimino-5-aminoimidazole carboxamide ribotide isomerase: 136516278, 136517848, 136529314, 136539527.
5. N-(5'-Phospho-D-1'-ribulosylformimino)-5-amino-1-(5''-phospho-D-ribosyl)-4-imidazolecarboxamide => D-erythro-1-(Imidazol-4-yl)glycerol 3-phosphate. N-(5'-Phospho-D-1'-ribulosylformimino)-5-amino-1-(5''-phospho-D-ribosyl)-4-imidazolecarboxamide + L-Glutamine <=> D-erythro-1-(Imidazol-4-yl)glycerol 3-phosphate + 1-(5'-Phosphoribosyl)-5-amino-4-imidazolecarboxamide + L-Glutamate (R04558, EC 4.3.2.10). Catalysed by imidazole glycerol-phosphate synthase: 136502671, 136540238, 136548230.
6. D-erythro-1-(Imidazol-4-yl)glycerol 3-phosphate => 3-(Imidazol-4-yl)-2-oxopropyl phosphate. D-erythro-1-(Imidazol-4-yl)glycerol 3-phosphate <=> 3-(Imidazol-4-yl)-2-oxopropyl phosphate + H2O (R03457, EC 4.2.1.19). Catalysed by imidazoleglycerol-phosphate dehydratase: 136493733, 136497433.
7. 3-(Imidazol-4-yl)-2-oxopropyl phosphate => L-Histidinol phosphate. L-Histidinol phosphate + 2-Oxoglutarate <=> 3-(Imidazol-4-yl)-2-oxopropyl phosphate + L-Glutamate (R03243, EC 2.6.1.9). Catalysed by histidinol-phosphate aminotransferase: 136467598, 136477966.
8. L-Histidinol phosphate => L-Histidinol. L-Histidinol phosphate + H2O <=> L-Histidinol + Orthophosphate (R03013, EC 3.1.3.15). Catalysed by inositol-phosphate phosphatase / L-galactose 1-phosphate phosphatase / histidinol-phosphatase: 136458031.
9. L-Histidinol => L-Histidinal. L-Histidinol + NAD+ <=> L-Histidinal + NADH + H+ (R03012, EC 1.1.1.23). Catalysed by histidinol dehydrogenase: 136477882, 136516796, 136534390.
10. L-Histidinal => L-Histidine. L-Histidinal + H2O + NAD+ <=> L-Histidine + NADH + H+ (R01163, EC 1.1.1.23). Catalysed by histidinol dehydrogenase: 136477882, 136516796, 136534390.

Reaction sequence 4:
1. Phosphoenolpyruvate + D-Erythrose 4-phosphate => 2-Dehydro-3-deoxy-D-arabino-heptonate 7-phosphate. Phosphoenolpyruvate + D-Erythrose 4-phosphate + H2O <=> 2-Dehydro-3-deoxy-D-arabino-heptonate 7-phosphate + Orthophosphate (R01826, EC 2.5.1.54). Catalysed by 3-deoxy-7-phosphoheptulonate synthase: 136502295, 136529994, 136530793, 136542630, 136543971, 136544177, 136550403.
2. 2-Dehydro-3-deoxy-D-arabino-heptonate 7-phosphate => 3-Dehydroquinate. 2-Dehydro-3-deoxy-D-arabino-heptonate 7-phosphate <=> 3-Dehydroquinate + Orthophosphate (R03083, EC 4.2.3.4). Catalysed by 3-dehydroquinate synthase: 136546665, 136552211.
3. 3-Dehydroquinate => 3-Dehydroshikimate. 3-Dehydroquinate <=> 3-Dehydroshikimate + H2O (R03084, EC 4.2.1.10). Catalysed by 3-dehydroquinate dehydratase / shikimate dehydrogenase: 136504357, 136504570, 136506809, 136508826, 136533572, 136533573.
4. 3-Dehydroshikimate => Shikimate. Shikimate + NADP+ <=> 3-Dehydroshikimate + NADPH + H+ (R02413, EC 1.1.1.25). Catalysed by 3-dehydroquinate dehydratase / shikimate dehydrogenase: 136504357, 136504570, 136506809, 136508826, 136533572, 136533573.
5. Shikimate => Shikimate 3-phosphate. ATP + Shikimate <=> ADP + Shikimate 3-phosphate (R02412, EC 2.7.1.71). Catalysed by shikimate kinase: 136467752, 136474812, 136474856, 136492371, 136497706, 136519500, 136520700.
6. Shikimate 3-phosphate => 5-O-(1-Carboxyvinyl)-3-phosphoshikimate. Phosphoenolpyruvate + Shikimate 3-phosphate <=> Orthophosphate + 5-O-(1-Carboxyvinyl)-3-phosphoshikimate (R03460, EC 2.5.1.19). Catalysed by 3-phosphoshikimate 1-carboxyvinyltransferase: 136520989, 136527910.
7. 5-O-(1-Carboxyvinyl)-3-phosphoshikimate => Chorismate. 5-O-(1-Carboxyvinyl)-3-phosphoshikimate <=> Chorismate + Orthophosphate (R01714, EC 4.2.3.5). Catalysed by chorismate synthase: 136534381.

Reaction sequence 5 (genes listed for only part of it):
1. L-Aspartate => 4-Phospho-L-aspartate. Reaction R00480 (136459777, 136459851, 136513790, 136514983, 136516597, 136516913, 136531646, 136543730, 136545764, 136551304, 136541815, 136551566), as in step 1 of reaction sequence 2.
2. 4-Phospho-L-aspartate => L-Aspartate 4-semialdehyde. Reaction R02291 (136476682), as in step 2 of reaction sequence 2.
3. L-Aspartate 4-semialdehyde => L-Homoserine. L-Homoserine + NAD+ <=> L-Aspartate 4-semialdehyde + NADH + H+ (R01773, EC 1.1.1.3). Catalysed by bifunctional aspartokinase / homoserine dehydrogenase 1: 136541815, 136551566. Alternatively: L-Homoserine + NADP+ <=> L-Aspartate 4-semialdehyde + NADPH + H+ (R01775, EC 1.1.1.3). Catalysed by bifunctional aspartokinase / homoserine dehydrogenase 1: 136541815, 136551566.
4. L-Homoserine => O-Succinyl-L-homoserine. Reaction R01777. No gene is listed for this step.
5. O-Succinyl-L-homoserine => L-Cystathionine. Reaction R03260. No gene is listed for this step.
6. From the product of step 3: L-Homoserine => O-Phospho-L-homoserine. ATP + L-Homoserine <=> ADP + O-Phospho-L-homoserine (R01771, EC 2.7.1.39). Catalysed by homoserine kinase: 136466350, 136468089.
7. O-Phospho-L-homoserine => L-Cystathionine. O-Phospho-L-homoserine + L-Cysteine <=> L-Cystathionine + Orthophosphate (R13363, EC 2.5.1.160). Catalysed by plant cystathionine gamma-synthase: 136530790, 136543734, 136544423.
8. L-Cystathionine => L-Homocysteine. L-Cystathionine + H2O <=> L-Homocysteine + Ammonia + Pyruvate (R01286, EC 4.4.1.13). Catalysed by cysteine-S-conjugate beta-lyase: 136521382, 136521639, 136528167, 136528328.
9. L-Homocysteine => L-Methionine. 5-Methyltetrahydropteroyltri-L-glutamate + L-Homocysteine <=> Tetrahydropteroyltri-L-glutamate + L-Methionine (R04405, EC 2.1.1.14). Catalysed by 5-methyltetrahydropteroyltriglutamate--homocysteine methyltransferase: 136505419, 136522092, 136522136, 136535075, 136552328.

Reaction sequence 6:
1. Chorismate => Anthranilate. Chorismate + Ammonia <=> Anthranilate + Pyruvate + H2O (R00985, EC 4.1.3.27). Catalysed by anthranilate synthase component I: 136480976, 136515344, 136540201, 136540899, 136548091; anthranilate synthase component II: 136452687, 136475614, 136490734, 136493097, 136519689. Alternatively: Chorismate + L-Glutamine <=> Anthranilate + Pyruvate + L-Glutamate (R00986, EC 4.1.3.27). Catalysed by anthranilate synthase component I: 136480976, 136515344, 136540201, 136540899, 136548091; anthranilate synthase component II: 136452687, 136475614, 136490734, 136493097, 136519689.
2. Anthranilate => N-(5-Phospho-D-ribosyl)anthranilate. N-(5-Phospho-D-ribosyl)anthranilate + Diphosphate <=> Anthranilate + 5-Phospho-alpha-D-ribose 1-diphosphate (R01073, EC 2.4.2.18). Catalysed by anthranilate phosphoribosyltransferase: 136450111, 136535766.
3. N-(5-Phospho-D-ribosyl)anthranilate <=> 1-(2-Carboxyphenylamino)-1-deoxy-D-ribulose 5-phosphate (R03509, EC 5.3.1.24). Catalysed by phosphoribosylanthranilate isomerase: 136471600, 136471681, 136522190, 136526138, 136534295.
4. 1-(2-Carboxyphenylamino)-1-deoxy-D-ribulose 5-phosphate => Indoleglycerol phosphate. 1-(2-Carboxyphenylamino)-1-deoxy-D-ribulose 5-phosphate <=> Indoleglycerol phosphate + CO2 + H2O (R03508, EC 4.1.1.48). Catalysed by indole-3-glycerol phosphate synthase: 136471818, 136471910, 136473613, 136490754, 136495485, 136496786, 136500988, 136535493, 136545998, 136551579.
5. Indoleglycerol phosphate => L-Tryptophan. L-Serine + Indoleglycerol phosphate <=> L-Tryptophan + D-Glyceraldehyde 3-phosphate + H2O (R02722, EC 4.2.1.20). Catalysed by tryptophan synthase alpha chain: 136544731, 136545321, 136551002; tryptophan synthase beta chain: 136476527, 136500347; tryptophan synthase beta chain: 136521971, 136527579, 136528792.

Reaction sequence 7:
1. L-Glutamate => N-Acetyl-L-glutamate. Acetyl-CoA + L-Glutamate <=> CoA + N-Acetyl-L-glutamate (R00259, EC 2.3.1.1). Catalysed by glutamate N-acetyltransferase / amino-acid N-acetyltransferase: 136540864; amino-acid N-acetyltransferase: 136529180, 136532568, 136532569, 136541852, 136547038, 136547052.
2. N-Acetyl-L-glutamate => N-Acetyl-L-glutamate 5-phosphate. ATP + N-Acetyl-L-glutamate <=> ADP + N-Acetyl-L-glutamate 5-phosphate (R02649, EC 2.7.2.8). Catalysed by acetylglutamate kinase: 136493398, 136493569.
3. N-Acetyl-L-glutamate 5-phosphate => N-Acetyl-L-glutamate 5-semialdehyde. N-Acetyl-L-glutamate 5-semialdehyde + Orthophosphate + NADP+ <=> N-Acetyl-L-glutamate 5-phosphate + NADPH + H+ (R03443, EC 1.2.1.38). Catalysed by N-acetyl-gamma-glutamyl-phosphate reductase: 136517812, 136538283, 136538622.
4. N-Acetyl-L-glutamate 5-semialdehyde => N-Acetylornithine. N-Acetylornithine + 2-Oxoglutarate <=> N-Acetyl-L-glutamate 5-semialdehyde + L-Glutamate (R02283, EC 2.6.1.11). Catalysed by acetylornithine aminotransferase: 136517089, 136517283, 136517691, 136517860, 136533270.
5. N-Acetylornithine => L-Ornithine. N-Acetylornithine + H2O <=> Acetate + L-Ornithine (R00669, EC 3.5.1.14, 3.5.1.16). Catalysed by acetylornithine deacetylase: 136464171; aminoacylase: 136472718, 136472835, 136526869. Alternatively: N-Acetylornithine + L-Glutamate <=> L-Ornithine + N-Acetyl-L-glutamate (R02282, EC 2.3.1.35). Catalysed by glutamate N-acetyltransferase / amino-acid N-acetyltransferase: 136540864.

Reaction sequence 8:
1. Glycerone phosphate <=> D-Glyceraldehyde 3-phosphate. D-Glyceraldehyde 3-phosphate <=> Glycerone phosphate (R01015, EC 5.3.1.1). Catalysed by triosephosphate isomerase (TIM): 136450724, 136451632, 136456803, 136457769, 136457771, 136532104, 136532105, 136550070, 136550071.
2. D-Glyceraldehyde 3-phosphate <=> 3-Phospho-D-glyceroyl phosphate. D-Glyceraldehyde 3-phosphate + Orthophosphate + NAD+ <=> 3-Phospho-D-glyceroyl phosphate + NADH + H+ (R01061, EC 1.2.1.12). Catalysed by glyceraldehyde 3-phosphate dehydrogenase (phosphorylating): 136466696, 136475866, 136476656, 136477629, 136477633, 136511633, 136520287, 136520423, 136520518, 136529883.
3. 3-Phospho-D-glyceroyl phosphate <=> 3-Phospho-D-glycerate. ATP + 3-Phospho-D-glycerate <=> ADP + 3-Phospho-D-glyceroyl phosphate (R01512, EC 2.7.2.3). Catalysed by phosphoglycerate kinase: 136459220, 136459259, 136466693, 136475807, 136512290, 136516861, 136519398, 136525630, 136527608, 136536838.
4. 3-Phospho-D-glycerate <=> 2-Phospho-D-glycerate. 2-Phospho-D-glycerate <=> 3-Phospho-D-glycerate (R01518, EC 5.4.2.11, 5.4.2.12). Catalysed by 2,3-bisphosphoglycerate-dependent phosphoglycerate mutase: 136467733, 136467759, 136474871, 136475017, 136508609, 136522642, 136529402, 136531864, 136552181; 2,3-bisphosphoglycerate-independent phosphoglycerate mutase: 136450657, 136457247, 136531979, 136532601, 136532602, 136545350; 2,3-bisphosphoglycerate-dependent phosphoglycerate mutase: 136473174, 136500643.
5. 2-Phospho-D-glycerate <=> Phosphoenolpyruvate. 2-Phospho-D-glycerate <=> Phosphoenolpyruvate + H2O (R00658, EC 4.2.1.11). Catalysed by enolase 1/2/3: 136506501, 136519708, 136520247, 136520293, 136527442, 136534000, 136535163, 136535948, 136546125, 136551708.
6. Phosphoenolpyruvate => Pyruvate. ATP + Pyruvate <=> ADP + Phosphoenolpyruvate (R00200, EC 2.7.1.40). Catalysed by pyruvate kinase: 136449831, 136449846, 136455937, 136456318, 136456329, 136472918, 136473168, 136478430, 136478481, 136481483, 136486274, 136486688, 136487702, 136492761, 136492839, 136499768, 136499927, 136506607, 136524036, 136524037, 136539307, 136539900, 136539990, 136544734, 136545320, 136551000.

Reaction sequence 9:
1. D-Fructose 6-phosphate + D-Glyceraldehyde 3-phosphate <=> D-Erythrose 4-phosphate + D-Xylulose 5-phosphate (R01067, EC 2.2.1.1). Catalysed by transketolase: 136496360, 136497432, 136512592, 136523245, 136526853.
2. D-Erythrose 4-phosphate + D-Fructose 6-phosphate <=> Sedoheptulose 7-phosphate + D-Glyceraldehyde 3-phosphate. Sedoheptulose 7-phosphate + D-Glyceraldehyde 3-phosphate <=> D-Erythrose 4-phosphate + D-Fructose 6-phosphate (R08575, EC 2.2.1.2). Catalysed by transaldolase: 136451048, 136459862, 136472160, 136472241, 136502150.
3. Sedoheptulose 7-phosphate + D-Glyceraldehyde 3-phosphate <=> D-Ribose 5-phosphate + D-Xylulose 5-phosphate (R01641, EC 2.2.1.1). Catalysed by transketolase: 136496360, 136497432, 136512592, 136523245, 136526853.
4. D-Xylulose 5-phosphate <=> D-Ribulose 5-phosphate. D-Ribulose 5-phosphate <=> D-Xylulose 5-phosphate (R01529, EC 5.1.3.1). Catalysed by ribulose-phosphate 3-epimerase: 136535653, 136546565, 136549988, 136551948.
5. D-Ribulose 5-phosphate <=> D-Ribose 5-phosphate. D-Ribose 5-phosphate <=> D-Ribulose 5-phosphate (R01056, EC 5.3.1.6). Catalysed by ribose 5-phosphate isomerase A: 136458459, 136483509, 136487690, 136541499.

Reaction sequence 10:
1. Oxaloacetate + Acetyl-CoA => Citrate. Citrate + CoA <=> Acetyl-CoA + H2O + Oxaloacetate (R00351, EC 2.3.3.1). Catalysed by citrate synthase: 136463143, 136466780, 136471429, 136471507, 136475959.
2. Citrate => Isocitrate. Citrate <=> cis-Aconitate + H2O (R01325, EC 4.2.1.3). Catalysed by aconitate hydratase: 136449601, 136494095, 136495241, 136501756, 136535140, 136535721. Then: Isocitrate <=> cis-Aconitate + H2O (R01900, EC 4.2.1.3). Catalysed by aconitate hydratase: 136449601, 136494095, 136495241, 136501756, 136535140, 136535721. Alternatively: Citrate <=> Isocitrate (R01324, EC 4.2.1.3). Catalysed by aconitate hydratase: 136449601, 136494095, 136495241, 136501756, 136535140, 136535721.
3. Isocitrate => 2-Oxoglutarate. Isocitrate + NADP+ <=> Oxalosuccinate + NADPH + H+ (R01899, EC 1.1.1.42). Catalysed by isocitrate dehydrogenase: 136452618, 136493225, 136493318, 136511339, 136512750, 136515088, 136516286. Then: Oxalosuccinate <=> 2-Oxoglutarate + CO2 (R00268, EC 1.1.1.42). Catalysed by isocitrate dehydrogenase: 136452618, 136493225, 136493318, 136511339, 136512750, 136515088, 136516286. Alternatively: Isocitrate + NADP+ <=> 2-Oxoglutarate + CO2 + NADPH + H+ (R00267, EC 1.1.1.42). Catalysed by isocitrate dehydrogenase: 136452618, 136493225, 136493318, 136511339, 136512750, 136515088, 136516286. Alternatively: Isocitrate + NAD+ <=> 2-Oxoglutarate + CO2 + NADH + H+ (R00709, EC 1.1.1.41). Catalysed by isocitrate dehydrogenase (NAD+): 136451945, 136455935, 136466373, 136467239, 136477618, 136493141, 136496691.

Reaction sequence 11:
1. Chorismate <=> Prephenate (R01715, EC 5.4.99.5). Catalysed by chorismate mutase: 136453042, 136453301, 136456603, 136471231, 136471281, 136499924.
2. Prephenate => L-Arogenate. Oxaloacetate + L-Arogenate <=> L-Aspartate + Prephenate (R01731, EC 2.6.1.78). Catalysed by bifunctional aspartate aminotransferase and glutamate/aspartate-prephenate aminotransferase: 136450814, 136512366. Alternatively: L-Arogenate + 2-Oxoglutarate <=> Prephenate + L-Glutamate (R07276, EC 2.6.1.79). Catalysed by bifunctional aspartate aminotransferase and glutamate/aspartate-prephenate aminotransferase: 136450814, 136512366.
3. L-Arogenate => L-Phenylalanine. L-Arogenate <=> L-Phenylalanine + H2O + CO2 (R00691, EC 4.2.1.51, 4.2.1.91). Catalysed by arogenate/prephenate dehydratase: 136487042, 136492998, 136493001, 136493709, 136533222, 136534313, 136535892, 136541735, 136544708, 136552420.

Reaction sequence 12:
1. 3-Phospho-D-glycerate <=> 3-Phosphonooxypyruvate. 3-Phospho-D-glycerate + NAD+ <=> 3-Phosphonooxypyruvate + NADH + H+ (R01513, EC 1.1.1.95). Catalysed by D-3-phosphoglycerate dehydrogenase / 2-oxoglutarate reductase: 136493913, 136493916, 136496394, 136502053.
2. 3-Phosphonooxypyruvate <=> O-Phospho-L-serine. O-Phospho-L-serine + 2-Oxoglutarate <=> 3-Phosphonooxypyruvate + L-Glutamate (R04173, EC 2.6.1.52). Catalysed by phosphoserine aminotransferase: 136506996, 136507004, 136507404, 136540633.
3. O-Phospho-L-serine => L-Serine. O-Phospho-L-serine + H2O <=> L-Serine + Orthophosphate (R00582, EC 3.1.3.3). Catalysed by phosphoserine phosphatase: 136463405, 136479586, 136480056, 136482686, 136484144, 136487064.

Reaction sequence 13:
1. L-Glutamate => L-Glutamyl 5-phosphate. ATP + L-Glutamate <=> ADP + L-Glutamyl 5-phosphate (R00239, EC 2.7.2.11). Catalysed by delta-1-pyrroline-5-carboxylate synthetase: 136450733, 136509905.
2. L-Glutamyl 5-phosphate => L-Glutamate 5-semialdehyde. L-Glutamate 5-semialdehyde + Orthophosphate + NADP+ <=> L-Glutamyl 5-phosphate + NADPH + H+ (R03313, EC 1.2.1.41). Catalysed by delta-1-pyrroline-5-carboxylate synthetase: 136450733, 136509905.
3. L-Glutamate 5-semialdehyde => (S)-1-Pyrroline-5-carboxylate. L-Glutamate 5-semialdehyde <=> (S)-1-Pyrroline-5-carboxylate + H2O (R03314). Non-enzymatic.
4. (S)-1-Pyrroline-5-carboxylate => L-Proline. L-Proline + NADP+ <=> (S)-1-Pyrroline-5-carboxylate + NADPH + H+ (R01251, EC 1.5.1.2). Catalysed by pyrroline-5-carboxylate reductase: 136451099, 136457128.

Reaction sequence 14:
1. Carbamoyl phosphate + L-Ornithine => L-Citrulline. Carbamoyl phosphate + L-Ornithine <=> Orthophosphate + L-Citrulline (R01398, EC 2.1.3.3). Catalysed by ornithine carbamoyltransferase: 136464240, 136464250.
2. L-Citrulline + L-Aspartate => N-(L-Arginino)succinate. ATP + L-Citrulline + L-Aspartate <=> AMP + Diphosphate + N-(L-Arginino)succinate (R01954, EC 6.3.4.5). Catalysed by argininosuccinate synthase: 136504345, 136508597, 136511020, 136511021, 136511023.
3. N-(L-Arginino)succinate => L-Arginine + Fumarate. N-(L-Arginino)succinate <=> Fumarate + L-Arginine (R01086, EC 4.3.2.1). Catalysed by argininosuccinate lyase: 136500329.

Reaction sequence 15:
1. L-Serine => O-Acetyl-L-serine. L-Serine + Acetyl-CoA <=> O-Acetyl-L-serine + CoA (R00586, EC 2.3.1.30). Catalysed by serine O-acetyltransferase: 136449641, 136452872, 136452873, 136458896, 136480261, 136504926, 136505206, 136514177, 136517190, 136540462.
2. O-Acetyl-L-serine + Hydrogen sulfide => L-Cysteine. O-Acetyl-L-serine + Hydrogen sulfide <=> L-Cysteine + Acetate (R00897, EC 2.5.1.47). Catalysed by cysteine synthase: 136449727, 136461954, 136463104, 136471397, 136471472, 136493028, 136506137, 136506674, 136520400, 136520425, 136520517, 136520856, 136520981, 136523435, 136527327, 136527476, 136527575, 136528460, 136528510, 136528515, 136529328, 136529795, 136549947; L-3-cyanoalanine synthase/ cysteine synthase: 136494393.

Reaction sequence 16:
1. Chorismate => Prephenate. Reaction R01715 (136453042, 136453301, 136456603, 136471231, 136471281, 136499924), as in step 1 of reaction sequence 11.
2. Prephenate => Phenylpyruvate. Prephenate <=> Phenylpyruvate + H2O + CO2 (R01373, EC 4.2.1.51, 4.2.1.91). Catalysed by arogenate/prephenate dehydratase: 136487042, 136492998, 136493001, 136493709, 136533222, 136534313, 136535892, 136541735, 136544708, 136552420.
3. Phenylpyruvate => L-Phenylalanine. L-Phenylalanine + 2-Oxoglutarate <=> Phenylpyruvate + L-Glutamate (R00694, EC 2.6.1.1, 2.6.1.9). Catalysed by aspartate aminotransferase, chloroplastic: 136464713, 136478271; histidinol-phosphate aminotransferase: 136467598, 136477966; aspartate aminotransferase, cytoplasmic: 136453027, 136453286, 136456585, 136456593; aspartate aminotransferase, mitochondrial: 136463056, 136463149, 136471518, 136476136; bifunctional aspartate aminotransferase and glutamate/aspartate-prephenate aminotransferase: 136450814, 136512366.

Reaction sequence 17 (genes listed for only part of it):
1. Pyruvate => (R)-2-Methylmalate. Reaction R07399. No gene is listed for this step.
2. (R)-2-Methylmalate => 2-Methylmaleate. (R)-2-Methylmalate <=> 2-Methylmaleate + H2O (R03896, EC 4.2.1.35). Catalysed by 3-isopropylmalate/(R)-2-methylmalate dehydratase large subunit: 136462546, 136465113, 136466514, 136466568, 136466572, 136466573, 136468484, 136475575; 3-isopropylmalate/(R)-2-methylmalate dehydratase small subunit: 136463963, 136464108, 136474501.
3. 2-Methylmaleate => D-erythro-3-Methylmalate. 2-Methylmaleate + H2O <=> D-erythro-3-Methylmalate (R03898, EC 4.2.1.35). Catalysed by 3-isopropylmalate/(R)-2-methylmalate dehydratase large subunit: 136462546, 136465113, 136466514, 136466568, 136466572, 136466573, 136468484, 136475575; 3-isopropylmalate/(R)-2-methylmalate dehydratase small subunit: 136463963, 136464108, 136474501.
4. D-erythro-3-Methylmalate => 2-Oxobutanoate. 2-Oxobutanoate + CO2 + NADH + H+ <=> D-erythro-3-Methylmalate + NAD+ (R00994, EC 1.1.1.85). Catalysed by 3-isopropylmalate dehydrogenase: 136498094.

Further reactions:
N-Acetyl-L-citrulline => L-Citrulline. N-Acetyl-L-citrulline + H2O <=> Acetate + L-Citrulline (R09107, EC 3.5.1.16). Catalysed by acetylornithine deacetylase: 136464171.
L-Threonine => 2-Oxobutanoate. L-Threonine <=> 2-Oxobutanoate + Ammonia (R00996, EC 4.3.1.19). Catalysed by threonine dehydratase: 136458329, 136474713, 136475410, 136510492, 136538193.
L-Methionine => S-Adenosyl-L-methionine. Orthophosphate + Diphosphate + S-Adenosyl-L-methionine <=> ATP + L-Methionine + H2O (R00177, EC 2.5.1.6). Catalysed by S-adenosylmethionine synthetase: 136449872, 136449916, 136452065, 136456002, 136514413, 136518763.
L-Arginine => L-Ornithine + Urea. L-Arginine + H2O <=> L-Ornithine + Urea (R00551, EC 3.5.3.1). Catalysed by arginase: 136492930, 136495208.
O-Phospho-L-homoserine => L-Threonine. O-Phospho-L-homoserine + H2O <=> L-Threonine + Orthophosphate (R01466, EC 4.2.3.1). Catalysed by threonine synthase: 136452754, 136452865, 136511702, 136517231, 136517412.
D-Fructose 6-phosphate <=> D-Fructose 1,6-bisphosphate. ATP + D-Fructose 6-phosphate <=> ADP + D-Fructose 1,6-bisphosphate (R00756, EC 2.7.1.11). Catalysed by 6-phosphofructokinase 1: 136450427, 136456510, 136461579, 136478877, 136489257, 136493114, 136493122, 136496857, 136501676, 136502326, 136513150, 136513218, 136516816, 136517985, 136518009, 136520115, 136520382, 136528204, 136539102, 136541951, 136551773.
D-Fructose 1,6-bisphosphate <=> D-Glyceraldehyde 3-phosphate. D-Fructose 1,6-bisphosphate <=> Glycerone phosphate + D-Glyceraldehyde 3-phosphate (R01068, EC 4.1.2.13). Catalysed by fructose-bisphosphate aldolase, class I: 136450953, 136450985, 136467045, 136483570, 136486423, 136486486, 136504454, 136504590, 136507970, 136508029, 136520618, 136525249, 136527188.
3-(4-Hydroxyphenyl)pyruvate => L-Tyrosine. L-Tyrosine + 2-Oxoglutarate <=> 3-(4-Hydroxyphenyl)pyruvate + L-Glutamate (R00734, EC 2.6.1.1, 2.6.1.9). Catalysed by aspartate aminotransferase, chloroplastic: 136464713, 136478271; histidinol-phosphate aminotransferase: 136467598, 136477966; aspartate aminotransferase, cytoplasmic: 136453027, 136453286, 136456585, 136456593; aspartate aminotransferase, mitochondrial: 136463056, 136463149, 136471518, 136476136; bifunctional aspartate aminotransferase and glutamate/aspartate-prephenate aminotransferase: 136450814, 136512366.
L-Arogenate => L-Tyrosine. L-Arogenate + NADP+ <=> L-Tyrosine + CO2 + NADPH + H+ (R00733, EC 1.3.1.78). Catalysed by arogenate dehydrogenase (NADP+), plant: 136520999, 136521114, 136521481, 136521807, 136526718, 136527166, 136528538, 136529301.
D-Ribose 5-phosphate => 5-Phospho-alpha-D-ribose 1-diphosphate. ATP + D-Ribose 5-phosphate <=> AMP + 5-Phospho-alpha-D-ribose 1-diphosphate (R01049, EC 2.7.6.1). Catalysed by ribose-phosphate pyrophosphokinase: 136462531, 136520342, 136521285, 136527881, 136535465.
3-Methyl-2-oxobutanoic acid => alpha-Isopropylmalate. alpha-Isopropylmalate + CoA <=> Acetyl-CoA + 3-Methyl-2-oxobutanoic acid + H2O (R01213, EC 2.3.3.13). Catalysed by 2-isopropylmalate synthase: 136481209, 136481431, 136504751, 136506789, 136532696.
alpha-Isopropylmalate => (2R,3S)-3-Isopropylmalate. (2R,3S)-3-Isopropylmalate <=> alpha-Isopropylmalate (R10170, EC 4.2.1.33). Catalysed by 3-isopropylmalate/(R)-2-methylmalate dehydratase large subunit: 136462546, 136465113, 136466514, 136466568, 136466572, 136466573, 136468484, 136475575; 3-isopropylmalate/(R)-2-methylmalate dehydratase small subunit: 136463963, 136464108, 136474501.
(2R,3S)-3-Isopropylmalate => 4-Methyl-2-oxopentanoate. (2R,3S)-3-Isopropylmalate + NAD+ <=> 4-Methyl-2-oxopentanoate + CO2 + NADH + H+ (R10052, EC 1.1.1.85). Catalysed by 3-isopropylmalate dehydrogenase: 136498094.
L-Aspartate <=> Oxaloacetate. L-Aspartate + 2-Oxoglutarate <=> Oxaloacetate + L-Glutamate (R00355, EC 2.6.1.1). Catalysed by aspartate aminotransferase, chloroplastic: 136464713, 136478271; aspartate aminotransferase, cytoplasmic: 136453027, 136453286, 136456585, 136456593; aspartate aminotransferase, mitochondrial: 136463056, 136463149, 136471518, 136476136.
L-Aspartate => L-Asparagine. ATP + L-Aspartate + L-Glutamine + H2O <=> AMP + Diphosphate + L-Asparagine + L-Glutamate (R00578, EC 6.3.5.4). Catalysed by asparagine synthase (glutamine-hydrolysing): 136504406, 136504573, 136508084, 136519994, 136520177, 136546780.
L-Glutamate => L-Glutamine. ATP + L-Glutamate + Ammonia <=> ADP + Orthophosphate + L-Glutamine (R00253, EC 6.3.1.2). Catalysed by glutamine synthetase: 136467686, 136474754, 136475388, 136478035, 136497833, 136535387, 136536207, 136549787.
L-Threonine <=> Glycine. L-Threonine <=> Glycine + Acetaldehyde (R00751, EC 4.1.2.48). Catalysed by threonine aldolase: 136493297, 136493732, 136496869, 136497081, 136534762.
Glycine <=> L-Serine. 5,10-Methylenetetrahydrofolate + Glycine + H2O <=> Tetrahydrofolate + L-Serine (R00945, EC 2.1.2.1). Catalysed by glycine hydroxymethyltransferase: 136450860, 136456922, 136456930, 136457700, 136483766, 136486814, 136505893, 136508274, 136518871.
L-Serine => Pyruvate. L-Serine <=> Pyruvate + Ammonia (R00220, EC 4.3.1.19). Catalysed by threonine dehydratase: 136458329, 136474713, 136475410, 136510492, 136538193.
2-Oxoglutarate <=> L-Glutamate. L-Alanine + 2-Oxoglutarate <=> Pyruvate + L-Glutamate (R00258, EC 2.6.1.2). Catalysed by alanine transaminase: 136537735, 136547224, 136551833, 136551834, 136552701, 136552734; glutamate--glyoxylate aminotransferase: 136541332, 136549280, 136549307.
(S)-1-Pyrroline-5-carboxylate => L-Proline. L-Proline + NAD+ <=> (S)-1-Pyrroline-5-carboxylate + NADH + H+ (R01248, EC 1.5.1.2). Catalysed by pyrroline-5-carboxylate reductase: 136451099, 136457128.
O-Phospho-L-serine => L-Cysteine. O-Phospho-L-serine + Hydrogen sulfide <=> L-Cysteine + Orthophosphate (R07274, EC 2.5.1.47). Catalysed by cysteine synthase: 136449727, 136461954, 136463104, 136471397, 136471472, 136493028, 136506137, 136506674, 136520400, 136520425, 136520517, 136520856, 136520981, 136523435, 136527327, 136527476, 136527575, 136528460, 136528510, 136528515, 136529328, 136529795, 136549947.
O-Acetyl-L-serine => S-Sulfo-L-cysteine. O-Acetyl-L-serine + Thiosulfate <=> S-Sulfo-L-cysteine + Acetate (R03132, EC 2.5.1.144). Catalysed by S-sulfo-L-cysteine synthase (O-acetyl-L-serine-dependent): 136450510, 136456732, 136460058.
L-Histidinol => L-Histidine. L-Histidinol + 2 NAD+ + H2O <=> L-Histidine + 2 NADH + 2 H+ (R01158, EC 1.1.1.23). Catalysed by histidinol dehydrogenase: 136477882, 136516796, 136534390.
L-Leucine <=> 4-Methyl-2-oxopentanoate. L-Leucine + 2-Oxoglutarate <=> 4-Methyl-2-oxopentanoate + L-Glutamate (R01090, EC 2.6.1.42). Catalysed by branched-chain amino acid aminotransferase: 136450876, 136533332, 136549500, 136549637.

Other genes on the map:
136450302: glutamate synthase 1 [NADH], chloroplastic-like isoform X1 [K00264; EC 1.4.1.14]
136456380: glutamate synthase 1 [NADH], chloroplastic isoform X1 [K00264; EC 1.4.1.14]

This pathway is Biosynthesis of amino acids - Miscanthus floridulus.
KEGG pathway mflo01230
Class: Pathway map

Modules complete in this genome:
Lysine biosynthesis, DAP aminotransferase pathway, aspartate => lysine (M00527)
Valine/isoleucine biosynthesis, pyruvate => valine / 2-oxobutanoate => isoleucine (M00019)
Serine biosynthesis, glycerate-3P => serine (M00020)
Cysteine biosynthesis, serine => cysteine (M00021)
Shikimate pathway, phosphoenolpyruvate + erythrose-4P => chorismate (M00022)
Tryptophan biosynthesis, chorismate => tryptophan (M00023)
Histidine biosynthesis, PRPP => histidine (M00026)
Ornithine biosynthesis, glutamate => ornithine (M00028)
Tyrosine biosynthesis, chorismate => arogenate => tyrosine (M00040)
Citrate cycle, first carbon oxidation, oxaloacetate => 2-oxoglutarate (M00010)
Glycolysis, core module involving three-carbon compounds (M00002)
PRPP biosynthesis, ribose-5P => PRPP (M00005)
Pentose phosphate pathway, non-oxidative phase, fructose-6P => ribose-5P (M00007)
Proline biosynthesis, glutamate => proline (M00015)
Methionine biosynthesis, aspartate => homoserine => methionine (M00017)
Threonine biosynthesis, aspartate => homoserine => threonine (M00018)
Isoleucine biosynthesis, threonine => 2-oxobutanoate => isoleucine (M00570)
Leucine biosynthesis, 2-oxoisovalerate => 2-oxoisocaproate (M00432)
Arginine biosynthesis, ornithine => arginine (M00844)
Phenylalanine biosynthesis, chorismate => arogenate => phenylalanine (M00910)
